Sulfur metabolism in Staphylothermus hellenicus (strain DSM 12710 / JCM 10830 / BK20S6-10-b1 / P8)
Subsystem of Path2Models BMID000000140958, a genome-scale metabolic model of Staphylothermus hellenicus (strain DSM 12710 / JCM 10830 / BK20S6-10-b1 / P8). It holds 8 reactions and 10 genes.
The model assigns no subsystems; reactions are grouped by the KEGG pathway of their KEGG reaction, so a group may be only a fragment of its pathway. Arrows are two-way because the pipeline did not curate directions.

1. O3-acetyl-L-serine:hydrogen-sulfide 2-amino-2-carboxyethyltransferase, EC 2.5.1.47, 2.5.1.49, 2.5.1.65, 4.2.99.8
   acetate + L-cysteine zwitterion <=> O-acetyl-L-serine zwitterion + hydrogen sulfide  (intracellular)
   Genes: SHELL_RS02250 [Shell_0450]
   KEGG R00897

2. hydrogen-sulfide:NADP+ oxidoreductase, EC 1.8.1.2, 1.8.2.2
   3 H2O + 3 NADP(+) + hydrogen sulfide <=> 3 H(+) + 3 NADPH + HSO(3)(-)  (intracellular)
   KEGG R00858

3. adenosine 3',5'-bisphosphate,sulfite:oxidized-thioredoxin oxidoreductase (3'-phosphoadenosine-5'-phosphosulfate -forming), EC 1.8.4.8
   H(+) + thioredoxin disulfide + adenosine 3',5'-bisphosphate + HSO(3)(-) <=> thioredoxin + 3'-phosphoadenosine-5'-phosphosulfate  (intracellular)
   Genes: SHELL_RS07135 [Shell_1454] or MetaCyc_GC4A_7_MONOMER or MetaCyc_GC4A_422_MONOMER or MetaCyc_GC4A_1492_MONOMER
   KEGG R02021

4. ATP:adenylylsulfate 3'-phosphotransferase, EC 2.7.1.25
   H(+) + 3'-phosphoadenosine-5'-phosphosulfate + ADP <=> adenosine 5'-phosphosulfate + ATP  (intracellular)
   Genes: cysC [Shell_0466] or MetaCyc_GC4A_484_MONOMER
   KEGG R00509

5. ATP:sulfate adenylyltransferase, EC 2.7.7.4
   H(+) + ATP + sulfate <=> diphosphate(3-) + adenosine 5'-phosphosulfate  (intracellular)
   Genes: sat [Shell_0468] or MetaCyc_GC4A_486_MONOMER or MetaCyc_GC4A_1707_MONOMER
   KEGG R00529

6. 3'-Phospho-5'-adenylyl sulfate 3'-phosphohydrolase, EC 3.1.3.7
   H2O + 3'-phosphoadenosine-5'-phosphosulfate <=> adenosine 5'-phosphosulfate + phosphate  (intracellular)
   Genes: cysC [Shell_0466]
   KEGG R00508

7. ADP:sulfate adenylyltransferase, EC 2.7.7.5
   H(+) + sulfate + ADP <=> adenosine 5'-phosphosulfate + phosphate  (intracellular)
   Genes: sat [Shell_0468]
   KEGG R00530

8. Adenylylsulfate sulfohydrolase, EC 3.6.2.1
   H2O + adenosine 5'-phosphosulfate <=> 2 H(+) + AMP + sulfate  (intracellular)
   Genes: sat [Shell_0468]
   KEGG R00531

Genes: sat, MetaCyc_GC4A_486_MONOMER, MetaCyc_GC4A_1707_MONOMER, cysC, MetaCyc_GC4A_484_MONOMER, SHELL_RS02250, SHELL_RS07135, MetaCyc_GC4A_7_MONOMER, MetaCyc_GC4A_422_MONOMER, MetaCyc_GC4A_1492_MONOMER